Lightreactions in an organism or community that the file does not name (part 16 of 52)
Subsystem of Model Exported from COBRA Toolbox (emilpaulitz/PCM), a genome-scale metabolic model of an organism or community that the file does not name. It holds 1629 reactions and 110 genes.

748. photosystem II (PSII_h_EXP_192), EC 1.10.3.9
   2 H2O, water [chloroplast] + 4 H+, proton [chloroplast] + 4 Photon [chloroplast] + 2 Plastoquinone-9 [chloroplast] + 0.0101535 prot_G00236 [chloroplast] + 0.00851752 prot_G00247 [chloroplast] + 0.0043989 prot_G00294 [chloroplast] + 0.00585607 prot_G00357 [chloroplast] + 0.00411388 prot_G00602 [chloroplast] + 0.00354605 prot_G00645 [chloroplast] + 0.00334461 prot_G00899 [chloroplast] + 0.00721216 prot_G00996 [chloroplast] + 0.0106338 prot_G01424 [chloroplast] + 0.0266649 prot_G01579 [chloroplast] + 0.0170967 prot_G01606 [chloroplast] + 0.0033811 prot_G01701 [chloroplast] + 0.0118793 prot_G01704 [chloroplast] + 0.0144323 prot_P56761 [chloroplast] + 0.00342562 prot_P56779 [chloroplast] + 0.00150243 prot_P56781 [chloroplast] + 0.0025454 prot_P56782 [chloroplast] + 0.00239724 prot_P56790 [chloroplast] + 0.00163125 prot_P60129 [chloroplast] + 0.00139477 prot_P61839 [chloroplast] + 0.00161446 prot_P62095 [chloroplast] + 0.00152104 prot_P62100 [chloroplast] + 0.00138054 prot_P62109 [chloroplast] + 0.00172321 prot_P62113 [chloroplast] → O2, oxygen [chloroplast] + 4 H+, proton [thylakoidLumen] + 2 Plastoquinol-9 [chloroplast]
   Genes: ATSah_0_CG10040 and ATSah_0_CG10480 and ATSah_0_CG10890 and ATSah_0_CG11090 and ATSah_0_1G15510 and ATSah_0_1G42560 and ATSah_0_1G60130 and ATSah_0_1G70900 and ATSah_0_2G15380 and ATSah_0_2G30860 and ATSah_0_3G30240 and ATSah_0_4G29200 and ATSah_0_5G64760 and AtCg00070 and AtCg00080 and AtCg00220 and AtCg00270 and AtCg00300 and AtCg00550 and AtCg00560 and AtCg00570 and AtCg00580 and AtCg00690 and AtCg00700

749. photosystem II (PSII_h_EXP_193), EC 1.10.3.9
   2 H2O, water [chloroplast] + 4 H+, proton [chloroplast] + 4 Photon [chloroplast] + 2 Plastoquinone-9 [chloroplast] + 0.0101535 prot_G00236 [chloroplast] + 0.00851752 prot_G00247 [chloroplast] + 0.0043989 prot_G00294 [chloroplast] + 0.00585607 prot_G00357 [chloroplast] + 0.00411388 prot_G00602 [chloroplast] + 0.00354605 prot_G00645 [chloroplast] + 0.00334461 prot_G00899 [chloroplast] + 0.00721216 prot_G00996 [chloroplast] + 0.0106338 prot_G01424 [chloroplast] + 0.0266649 prot_G01579 [chloroplast] + 0.0033811 prot_G01673 [chloroplast] + 0.0118793 prot_G01704 [chloroplast] + 0.0170967 prot_G01712 [chloroplast] + 0.0144323 prot_P56761 [chloroplast] + 0.00342562 prot_P56779 [chloroplast] + 0.00150243 prot_P56781 [chloroplast] + 0.0025454 prot_P56782 [chloroplast] + 0.00239724 prot_P56790 [chloroplast] + 0.00163125 prot_P60129 [chloroplast] + 0.00139477 prot_P61839 [chloroplast] + 0.00161446 prot_P62095 [chloroplast] + 0.00152104 prot_P62100 [chloroplast] + 0.00138054 prot_P62109 [chloroplast] + 0.00172321 prot_P62113 [chloroplast] → O2, oxygen [chloroplast] + 4 H+, proton [thylakoidLumen] + 2 Plastoquinol-9 [chloroplast]
   Genes: ATSah_0_CG10040 and ATSah_0_CG10480 and ATSah_0_CG10880 and ATSah_0_CG11100 and ATSah_0_1G15510 and ATSah_0_1G42560 and ATSah_0_1G60130 and ATSah_0_1G70900 and ATSah_0_2G15380 and ATSah_0_2G30860 and ATSah_0_3G30240 and ATSah_0_4G29200 and ATSah_0_5G64760 and AtCg00070 and AtCg00080 and AtCg00220 and AtCg00270 and AtCg00300 and AtCg00550 and AtCg00560 and AtCg00570 and AtCg00580 and AtCg00690 and AtCg00700

750. photosystem II (PSII_h_EXP_194), EC 1.10.3.9
   2 H2O, water [chloroplast] + 4 H+, proton [chloroplast] + 4 Photon [chloroplast] + 2 Plastoquinone-9 [chloroplast] + 0.0101535 prot_G00236 [chloroplast] + 0.00851752 prot_G00247 [chloroplast] + 0.0043989 prot_G00294 [chloroplast] + 0.00585607 prot_G00357 [chloroplast] + 0.00411388 prot_G00602 [chloroplast] + 0.00354605 prot_G00645 [chloroplast] + 0.00334461 prot_G00899 [chloroplast] + 0.00721216 prot_G00996 [chloroplast] + 0.0106338 prot_G01424 [chloroplast] + 0.0266649 prot_G01579 [chloroplast] + 0.0033811 prot_G01591 [chloroplast] + 0.0170967 prot_G01637 [chloroplast] + 0.0118793 prot_G01704 [chloroplast] + 0.0144323 prot_P56761 [chloroplast] + 0.00342562 prot_P56779 [chloroplast] + 0.00150243 prot_P56781 [chloroplast] + 0.0025454 prot_P56782 [chloroplast] + 0.00239724 prot_P56790 [chloroplast] + 0.00163125 prot_P60129 [chloroplast] + 0.00139477 prot_P61839 [chloroplast] + 0.00161446 prot_P62095 [chloroplast] + 0.00152104 prot_P62100 [chloroplast] + 0.00138054 prot_P62109 [chloroplast] + 0.00172321 prot_P62113 [chloroplast] → O2, oxygen [chloroplast] + 4 H+, proton [thylakoidLumen] + 2 Plastoquinol-9 [chloroplast]
   Genes: ATSah_0_CG10040 and ATSah_0_CG10480 and ATSah_0_CG10980 and ATSah_0_CG10990 and ATSah_0_1G15510 and ATSah_0_1G42560 and ATSah_0_1G60130 and ATSah_0_1G70900 and ATSah_0_2G15380 and ATSah_0_2G30860 and ATSah_0_3G30240 and ATSah_0_4G29200 and ATSah_0_5G64760 and AtCg00070 and AtCg00080 and AtCg00220 and AtCg00270 and AtCg00300 and AtCg00550 and AtCg00560 and AtCg00570 and AtCg00580 and AtCg00690 and AtCg00700

751. photosystem II (PSII_h_EXP_195), EC 1.10.3.9
   2 H2O, water [chloroplast] + 4 H+, proton [chloroplast] + 4 Photon [chloroplast] + 2 Plastoquinone-9 [chloroplast] + 0.0101535 prot_G00236 [chloroplast] + 0.00851752 prot_G00247 [chloroplast] + 0.0043989 prot_G00294 [chloroplast] + 0.00585607 prot_G00357 [chloroplast] + 0.00411388 prot_G00602 [chloroplast] + 0.00354605 prot_G00645 [chloroplast] + 0.00334461 prot_G00899 [chloroplast] + 0.00721216 prot_G00996 [chloroplast] + 0.0106338 prot_G01424 [chloroplast] + 0.0266649 prot_G01623 [chloroplast] + 0.0118793 prot_G01662 [chloroplast] + 0.0033811 prot_G01701 [chloroplast] + 0.0170967 prot_G01712 [chloroplast] + 0.0144323 prot_P56761 [chloroplast] + 0.00342562 prot_P56779 [chloroplast] + 0.00150243 prot_P56781 [chloroplast] + 0.0025454 prot_P56782 [chloroplast] + 0.00239724 prot_P56790 [chloroplast] + 0.00163125 prot_P60129 [chloroplast] + 0.00139477 prot_P61839 [chloroplast] + 0.00161446 prot_P62095 [chloroplast] + 0.00152104 prot_P62100 [chloroplast] + 0.00138054 prot_P62109 [chloroplast] + 0.00172321 prot_P62113 [chloroplast] → O2, oxygen [chloroplast] + 4 H+, proton [thylakoidLumen] + 2 Plastoquinol-9 [chloroplast]
   Genes: ATSah_0_CG10150 and ATSah_0_CG10560 and ATSah_0_CG10880 and ATSah_0_CG10890 and ATSah_0_1G15510 and ATSah_0_1G42560 and ATSah_0_1G60130 and ATSah_0_1G70900 and ATSah_0_2G15380 and ATSah_0_2G30860 and ATSah_0_3G30240 and ATSah_0_4G29200 and ATSah_0_5G64760 and AtCg00070 and AtCg00080 and AtCg00220 and AtCg00270 and AtCg00300 and AtCg00550 and AtCg00560 and AtCg00570 and AtCg00580 and AtCg00690 and AtCg00700

752. photosystem II (PSII_h_EXP_196), EC 1.10.3.9
   2 H2O, water [chloroplast] + 4 H+, proton [chloroplast] + 4 Photon [chloroplast] + 2 Plastoquinone-9 [chloroplast] + 0.0101535 prot_G00236 [chloroplast] + 0.00851752 prot_G00247 [chloroplast] + 0.0043989 prot_G00294 [chloroplast] + 0.00585607 prot_G00357 [chloroplast] + 0.00411388 prot_G00602 [chloroplast] + 0.00354605 prot_G00645 [chloroplast] + 0.00334461 prot_G00899 [chloroplast] + 0.00721216 prot_G00996 [chloroplast] + 0.0106338 prot_G01424 [chloroplast] + 0.0033811 prot_G01701 [chloroplast] + 0.0118793 prot_G01704 [chloroplast] + 0.0170967 prot_G01712 [chloroplast] + 0.0266649 prot_G01737 [chloroplast] + 0.0144323 prot_P56761 [chloroplast] + 0.00342562 prot_P56779 [chloroplast] + 0.00150243 prot_P56781 [chloroplast] + 0.0025454 prot_P56782 [chloroplast] + 0.00239724 prot_P56790 [chloroplast] + 0.00163125 prot_P60129 [chloroplast] + 0.00139477 prot_P61839 [chloroplast] + 0.00161446 prot_P62095 [chloroplast] + 0.00152104 prot_P62100 [chloroplast] + 0.00138054 prot_P62109 [chloroplast] + 0.00172321 prot_P62113 [chloroplast] → O2, oxygen [chloroplast] + 4 H+, proton [thylakoidLumen] + 2 Plastoquinol-9 [chloroplast]
   Genes: ATSah_0_CG10040 and ATSah_0_CG10660 and ATSah_0_CG10880 and ATSah_0_CG10890 and ATSah_0_1G15510 and ATSah_0_1G42560 and ATSah_0_1G60130 and ATSah_0_1G70900 and ATSah_0_2G15380 and ATSah_0_2G30860 and ATSah_0_3G30240 and ATSah_0_4G29200 and ATSah_0_5G64760 and AtCg00070 and AtCg00080 and AtCg00220 and AtCg00270 and AtCg00300 and AtCg00550 and AtCg00560 and AtCg00570 and AtCg00580 and AtCg00690 and AtCg00700

753. photosystem II (PSII_h_EXP_197), EC 1.10.3.9
   2 H2O, water [chloroplast] + 4 H+, proton [chloroplast] + 4 Photon [chloroplast] + 2 Plastoquinone-9 [chloroplast] + 0.0101535 prot_G00236 [chloroplast] + 0.00851752 prot_G00247 [chloroplast] + 0.0043989 prot_G00294 [chloroplast] + 0.00585607 prot_G00357 [chloroplast] + 0.00411388 prot_G00602 [chloroplast] + 0.00354605 prot_G00645 [chloroplast] + 0.00334461 prot_G00899 [chloroplast] + 0.00721216 prot_G00996 [chloroplast] + 0.0106338 prot_G01424 [chloroplast] + 0.0266649 prot_G01623 [chloroplast] + 0.0170967 prot_G01637 [chloroplast] + 0.0033811 prot_G01701 [chloroplast] + 0.0118793 prot_G01704 [chloroplast] + 0.0144323 prot_P56761 [chloroplast] + 0.00342562 prot_P56779 [chloroplast] + 0.00150243 prot_P56781 [chloroplast] + 0.0025454 prot_P56782 [chloroplast] + 0.00239724 prot_P56790 [chloroplast] + 0.00163125 prot_P60129 [chloroplast] + 0.00139477 prot_P61839 [chloroplast] + 0.00161446 prot_P62095 [chloroplast] + 0.00152104 prot_P62100 [chloroplast] + 0.00138054 prot_P62109 [chloroplast] + 0.00172321 prot_P62113 [chloroplast] → O2, oxygen [chloroplast] + 4 H+, proton [thylakoidLumen] + 2 Plastoquinol-9 [chloroplast]
   Genes: ATSah_0_CG10040 and ATSah_0_CG10560 and ATSah_0_CG10890 and ATSah_0_CG10980 and ATSah_0_1G15510 and ATSah_0_1G42560 and ATSah_0_1G60130 and ATSah_0_1G70900 and ATSah_0_2G15380 and ATSah_0_2G30860 and ATSah_0_3G30240 and ATSah_0_4G29200 and ATSah_0_5G64760 and AtCg00070 and AtCg00080 and AtCg00220 and AtCg00270 and AtCg00300 and AtCg00550 and AtCg00560 and AtCg00570 and AtCg00580 and AtCg00690 and AtCg00700

754. photosystem II (PSII_h_EXP_198), EC 1.10.3.9
   2 H2O, water [chloroplast] + 4 H+, proton [chloroplast] + 4 Photon [chloroplast] + 2 Plastoquinone-9 [chloroplast] + 0.0101535 prot_G00236 [chloroplast] + 0.00851752 prot_G00247 [chloroplast] + 0.0043989 prot_G00294 [chloroplast] + 0.00585607 prot_G00357 [chloroplast] + 0.00411388 prot_G00602 [chloroplast] + 0.00354605 prot_G00645 [chloroplast] + 0.00334461 prot_G00899 [chloroplast] + 0.00721216 prot_G00996 [chloroplast] + 0.0106338 prot_G01424 [chloroplast] + 0.0033811 prot_G01591 [chloroplast] + 0.0266649 prot_G01623 [chloroplast] + 0.0118793 prot_G01704 [chloroplast] + 0.0170967 prot_G01712 [chloroplast] + 0.0144323 prot_P56761 [chloroplast] + 0.00342562 prot_P56779 [chloroplast] + 0.00150243 prot_P56781 [chloroplast] + 0.0025454 prot_P56782 [chloroplast] + 0.00239724 prot_P56790 [chloroplast] + 0.00163125 prot_P60129 [chloroplast] + 0.00139477 prot_P61839 [chloroplast] + 0.00161446 prot_P62095 [chloroplast] + 0.00152104 prot_P62100 [chloroplast] + 0.00138054 prot_P62109 [chloroplast] + 0.00172321 prot_P62113 [chloroplast] → O2, oxygen [chloroplast] + 4 H+, proton [thylakoidLumen] + 2 Plastoquinol-9 [chloroplast]
   Genes: ATSah_0_CG10040 and ATSah_0_CG10560 and ATSah_0_CG10880 and ATSah_0_CG10990 and ATSah_0_1G15510 and ATSah_0_1G42560 and ATSah_0_1G60130 and ATSah_0_1G70900 and ATSah_0_2G15380 and ATSah_0_2G30860 and ATSah_0_3G30240 and ATSah_0_4G29200 and ATSah_0_5G64760 and AtCg00070 and AtCg00080 and AtCg00220 and AtCg00270 and AtCg00300 and AtCg00550 and AtCg00560 and AtCg00570 and AtCg00580 and AtCg00690 and AtCg00700

755. photosystem II (PSII_h_EXP_199), EC 1.10.3.9
   2 H2O, water [chloroplast] + 4 H+, proton [chloroplast] + 4 Photon [chloroplast] + 2 Plastoquinone-9 [chloroplast] + 0.0101535 prot_G00236 [chloroplast] + 0.00851752 prot_G00247 [chloroplast] + 0.0043989 prot_G00294 [chloroplast] + 0.00585607 prot_G00357 [chloroplast] + 0.00411388 prot_G00602 [chloroplast] + 0.00354605 prot_G00645 [chloroplast] + 0.00334461 prot_G00899 [chloroplast] + 0.00721216 prot_G00996 [chloroplast] + 0.0106338 prot_G01424 [chloroplast] + 0.0033811 prot_G01591 [chloroplast] + 0.0170967 prot_G01606 [chloroplast] + 0.0118793 prot_G01662 [chloroplast] + 0.0266649 prot_G01748 [chloroplast] + 0.0144323 prot_P56761 [chloroplast] + 0.00342562 prot_P56779 [chloroplast] + 0.00150243 prot_P56781 [chloroplast] + 0.0025454 prot_P56782 [chloroplast] + 0.00239724 prot_P56790 [chloroplast] + 0.00163125 prot_P60129 [chloroplast] + 0.00139477 prot_P61839 [chloroplast] + 0.00161446 prot_P62095 [chloroplast] + 0.00152104 prot_P62100 [chloroplast] + 0.00138054 prot_P62109 [chloroplast] + 0.00172321 prot_P62113 [chloroplast] → O2, oxygen [chloroplast] + 4 H+, proton [thylakoidLumen] + 2 Plastoquinol-9 [chloroplast]
   Genes: ATSah_0_CG10150 and ATSah_0_CG10210 and ATSah_0_CG10990 and ATSah_0_CG11090 and ATSah_0_1G15510 and ATSah_0_1G42560 and ATSah_0_1G60130 and ATSah_0_1G70900 and ATSah_0_2G15380 and ATSah_0_2G30860 and ATSah_0_3G30240 and ATSah_0_4G29200 and ATSah_0_5G64760 and AtCg00070 and AtCg00080 and AtCg00220 and AtCg00270 and AtCg00300 and AtCg00550 and AtCg00560 and AtCg00570 and AtCg00580 and AtCg00690 and AtCg00700

756. photosystem II (PSII_h_EXP_2), EC 1.10.3.9
   2 H2O, water [chloroplast] + 4 H+, proton [chloroplast] + 4 Photon [chloroplast] + 2 Plastoquinone-9 [chloroplast] + 0.0101535 prot_G00236 [chloroplast] + 0.00851752 prot_G00247 [chloroplast] + 0.0043989 prot_G00294 [chloroplast] + 0.00585607 prot_G00357 [chloroplast] + 0.00411388 prot_G00602 [chloroplast] + 0.00354605 prot_G00645 [chloroplast] + 0.00334461 prot_G00899 [chloroplast] + 0.00721216 prot_G00996 [chloroplast] + 0.0106338 prot_G01424 [chloroplast] + 0.0170967 prot_G01606 [chloroplast] + 0.0266649 prot_G01623 [chloroplast] + 0.0033811 prot_G01673 [chloroplast] + 0.0118793 prot_G01719 [chloroplast] + 0.0144323 prot_P56761 [chloroplast] + 0.00342562 prot_P56779 [chloroplast] + 0.00150243 prot_P56781 [chloroplast] + 0.0025454 prot_P56782 [chloroplast] + 0.00239724 prot_P56790 [chloroplast] + 0.00163125 prot_P60129 [chloroplast] + 0.00139477 prot_P61839 [chloroplast] + 0.00161446 prot_P62095 [chloroplast] + 0.00152104 prot_P62100 [chloroplast] + 0.00138054 prot_P62109 [chloroplast] + 0.00172321 prot_P62113 [chloroplast] → O2, oxygen [chloroplast] + 4 H+, proton [thylakoidLumen] + 2 Plastoquinol-9 [chloroplast]
   Genes: ATSah_0_CG10560 and ATSah_0_CG11090 and ATSah_0_CG11100 and ATSah_0_CG11620 and ATSah_0_1G15510 and ATSah_0_1G42560 and ATSah_0_1G60130 and ATSah_0_1G70900 and ATSah_0_2G15380 and ATSah_0_2G30860 and ATSah_0_3G30240 and ATSah_0_4G29200 and ATSah_0_5G64760 and AtCg00070 and AtCg00080 and AtCg00220 and AtCg00270 and AtCg00300 and AtCg00550 and AtCg00560 and AtCg00570 and AtCg00580 and AtCg00690 and AtCg00700

757. photosystem II (PSII_h_EXP_20), EC 1.10.3.9
   2 H2O, water [chloroplast] + 4 H+, proton [chloroplast] + 4 Photon [chloroplast] + 2 Plastoquinone-9 [chloroplast] + 0.0101535 prot_G00236 [chloroplast] + 0.00851752 prot_G00247 [chloroplast] + 0.0043989 prot_G00294 [chloroplast] + 0.00585607 prot_G00357 [chloroplast] + 0.00411388 prot_G00602 [chloroplast] + 0.00354605 prot_G00645 [chloroplast] + 0.00334461 prot_G00899 [chloroplast] + 0.00721216 prot_G00996 [chloroplast] + 0.0106338 prot_G01424 [chloroplast] + 0.0170967 prot_G01606 [chloroplast] + 0.0266649 prot_G01623 [chloroplast] + 0.0033811 prot_G01673 [chloroplast] + 0.0118793 prot_G01693 [chloroplast] + 0.0144323 prot_P56761 [chloroplast] + 0.00342562 prot_P56779 [chloroplast] + 0.00150243 prot_P56781 [chloroplast] + 0.0025454 prot_P56782 [chloroplast] + 0.00239724 prot_P56790 [chloroplast] + 0.00163125 prot_P60129 [chloroplast] + 0.00139477 prot_P61839 [chloroplast] + 0.00161446 prot_P62095 [chloroplast] + 0.00152104 prot_P62100 [chloroplast] + 0.00138054 prot_P62109 [chloroplast] + 0.00172321 prot_P62113 [chloroplast] → O2, oxygen [chloroplast] + 4 H+, proton [thylakoidLumen] + 2 Plastoquinol-9 [chloroplast]
   Genes: ATSah_0_CG10560 and ATSah_0_CG11090 and ATSah_0_CG11100 and ATSah_0_CG11420 and ATSah_0_1G15510 and ATSah_0_1G42560 and ATSah_0_1G60130 and ATSah_0_1G70900 and ATSah_0_2G15380 and ATSah_0_2G30860 and ATSah_0_3G30240 and ATSah_0_4G29200 and ATSah_0_5G64760 and AtCg00070 and AtCg00080 and AtCg00220 and AtCg00270 and AtCg00300 and AtCg00550 and AtCg00560 and AtCg00570 and AtCg00580 and AtCg00690 and AtCg00700

758. photosystem II (PSII_h_EXP_200), EC 1.10.3.9
   2 H2O, water [chloroplast] + 4 H+, proton [chloroplast] + 4 Photon [chloroplast] + 2 Plastoquinone-9 [chloroplast] + 0.0101535 prot_G00236 [chloroplast] + 0.00851752 prot_G00247 [chloroplast] + 0.0043989 prot_G00294 [chloroplast] + 0.00585607 prot_G00357 [chloroplast] + 0.00411388 prot_G00602 [chloroplast] + 0.00354605 prot_G00645 [chloroplast] + 0.00334461 prot_G00899 [chloroplast] + 0.00721216 prot_G00996 [chloroplast] + 0.0106338 prot_G01424 [chloroplast] + 0.0170967 prot_G01637 [chloroplast] + 0.0118793 prot_G01662 [chloroplast] + 0.0033811 prot_G01673 [chloroplast] + 0.0266649 prot_G01748 [chloroplast] + 0.0144323 prot_P56761 [chloroplast] + 0.00342562 prot_P56779 [chloroplast] + 0.00150243 prot_P56781 [chloroplast] + 0.0025454 prot_P56782 [chloroplast] + 0.00239724 prot_P56790 [chloroplast] + 0.00163125 prot_P60129 [chloroplast] + 0.00139477 prot_P61839 [chloroplast] + 0.00161446 prot_P62095 [chloroplast] + 0.00152104 prot_P62100 [chloroplast] + 0.00138054 prot_P62109 [chloroplast] + 0.00172321 prot_P62113 [chloroplast] → O2, oxygen [chloroplast] + 4 H+, proton [thylakoidLumen] + 2 Plastoquinol-9 [chloroplast]
   Genes: ATSah_0_CG10150 and ATSah_0_CG10210 and ATSah_0_CG10980 and ATSah_0_CG11100 and ATSah_0_1G15510 and ATSah_0_1G42560 and ATSah_0_1G60130 and ATSah_0_1G70900 and ATSah_0_2G15380 and ATSah_0_2G30860 and ATSah_0_3G30240 and ATSah_0_4G29200 and ATSah_0_5G64760 and AtCg00070 and AtCg00080 and AtCg00220 and AtCg00270 and AtCg00300 and AtCg00550 and AtCg00560 and AtCg00570 and AtCg00580 and AtCg00690 and AtCg00700

759. photosystem II (PSII_h_EXP_201), EC 1.10.3.9
   2 H2O, water [chloroplast] + 4 H+, proton [chloroplast] + 4 Photon [chloroplast] + 2 Plastoquinone-9 [chloroplast] + 0.0101535 prot_G00236 [chloroplast] + 0.00851752 prot_G00247 [chloroplast] + 0.0043989 prot_G00294 [chloroplast] + 0.00585607 prot_G00357 [chloroplast] + 0.00411388 prot_G00602 [chloroplast] + 0.00354605 prot_G00645 [chloroplast] + 0.00334461 prot_G00899 [chloroplast] + 0.00721216 prot_G00996 [chloroplast] + 0.0106338 prot_G01424 [chloroplast] + 0.0170967 prot_G01606 [chloroplast] + 0.0033811 prot_G01673 [chloroplast] + 0.0118793 prot_G01704 [chloroplast] + 0.0266649 prot_G01748 [chloroplast] + 0.0144323 prot_P56761 [chloroplast] + 0.00342562 prot_P56779 [chloroplast] + 0.00150243 prot_P56781 [chloroplast] + 0.0025454 prot_P56782 [chloroplast] + 0.00239724 prot_P56790 [chloroplast] + 0.00163125 prot_P60129 [chloroplast] + 0.00139477 prot_P61839 [chloroplast] + 0.00161446 prot_P62095 [chloroplast] + 0.00152104 prot_P62100 [chloroplast] + 0.00138054 prot_P62109 [chloroplast] + 0.00172321 prot_P62113 [chloroplast] → O2, oxygen [chloroplast] + 4 H+, proton [thylakoidLumen] + 2 Plastoquinol-9 [chloroplast]
   Genes: ATSah_0_CG10040 and ATSah_0_CG10210 and ATSah_0_CG11090 and ATSah_0_CG11100 and ATSah_0_1G15510 and ATSah_0_1G42560 and ATSah_0_1G60130 and ATSah_0_1G70900 and ATSah_0_2G15380 and ATSah_0_2G30860 and ATSah_0_3G30240 and ATSah_0_4G29200 and ATSah_0_5G64760 and AtCg00070 and AtCg00080 and AtCg00220 and AtCg00270 and AtCg00300 and AtCg00550 and AtCg00560 and AtCg00570 and AtCg00580 and AtCg00690 and AtCg00700

760. photosystem II (PSII_h_EXP_202), EC 1.10.3.9
   2 H2O, water [chloroplast] + 4 H+, proton [chloroplast] + 4 Photon [chloroplast] + 2 Plastoquinone-9 [chloroplast] + 0.0101535 prot_G00236 [chloroplast] + 0.00851752 prot_G00247 [chloroplast] + 0.0043989 prot_G00294 [chloroplast] + 0.00585607 prot_G00357 [chloroplast] + 0.00411388 prot_G00602 [chloroplast] + 0.00354605 prot_G00645 [chloroplast] + 0.00334461 prot_G00899 [chloroplast] + 0.00721216 prot_G00996 [chloroplast] + 0.0106338 prot_G01424 [chloroplast] + 0.0033811 prot_G01701 [chloroplast] + 0.0118793 prot_G01704 [chloroplast] + 0.0170967 prot_G01712 [chloroplast] + 0.0266649 prot_G01722 [chloroplast] + 0.0144323 prot_P56761 [chloroplast] + 0.00342562 prot_P56779 [chloroplast] + 0.00150243 prot_P56781 [chloroplast] + 0.0025454 prot_P56782 [chloroplast] + 0.00239724 prot_P56790 [chloroplast] + 0.00163125 prot_P60129 [chloroplast] + 0.00139477 prot_P61839 [chloroplast] + 0.00161446 prot_P62095 [chloroplast] + 0.00152104 prot_P62100 [chloroplast] + 0.00138054 prot_P62109 [chloroplast] + 0.00172321 prot_P62113 [chloroplast] → O2, oxygen [chloroplast] + 4 H+, proton [thylakoidLumen] + 2 Plastoquinol-9 [chloroplast]
   Genes: ATSah_0_CG10040 and ATSah_0_CG10620 and ATSah_0_CG10880 and ATSah_0_CG10890 and ATSah_0_1G15510 and ATSah_0_1G42560 and ATSah_0_1G60130 and ATSah_0_1G70900 and ATSah_0_2G15380 and ATSah_0_2G30860 and ATSah_0_3G30240 and ATSah_0_4G29200 and ATSah_0_5G64760 and AtCg00070 and AtCg00080 and AtCg00220 and AtCg00270 and AtCg00300 and AtCg00550 and AtCg00560 and AtCg00570 and AtCg00580 and AtCg00690 and AtCg00700

761. photosystem II (PSII_h_EXP_203), EC 1.10.3.9
   2 H2O, water [chloroplast] + 4 H+, proton [chloroplast] + 4 Photon [chloroplast] + 2 Plastoquinone-9 [chloroplast] + 0.0101535 prot_G00236 [chloroplast] + 0.00851752 prot_G00247 [chloroplast] + 0.0043989 prot_G00294 [chloroplast] + 0.00585607 prot_G00357 [chloroplast] + 0.00411388 prot_G00602 [chloroplast] + 0.00354605 prot_G00645 [chloroplast] + 0.00334461 prot_G00899 [chloroplast] + 0.00721216 prot_G00996 [chloroplast] + 0.0106338 prot_G01424 [chloroplast] + 0.0170967 prot_G01637 [chloroplast] + 0.0115563 prot_G01681 [chloroplast] + 0.0033811 prot_G01701 [chloroplast] + 0.0266649 prot_G01748 [chloroplast] + 0.0144323 prot_P56761 [chloroplast] + 0.00342562 prot_P56779 [chloroplast] + 0.00150243 prot_P56781 [chloroplast] + 0.0025454 prot_P56782 [chloroplast] + 0.00239724 prot_P56790 [chloroplast] + 0.00163125 prot_P60129 [chloroplast] + 0.00139477 prot_P61839 [chloroplast] + 0.00161446 prot_P62095 [chloroplast] + 0.00152104 prot_P62100 [chloroplast] + 0.00138054 prot_P62109 [chloroplast] + 0.00172321 prot_P62113 [chloroplast] → O2, oxygen [chloroplast] + 4 H+, proton [thylakoidLumen] + 2 Plastoquinol-9 [chloroplast]
   Genes: ATSah_0_CG10210 and ATSah_0_CG10340 and ATSah_0_CG10890 and ATSah_0_CG10980 and ATSah_0_1G15510 and ATSah_0_1G42560 and ATSah_0_1G60130 and ATSah_0_1G70900 and ATSah_0_2G15380 and ATSah_0_2G30860 and ATSah_0_3G30240 and ATSah_0_4G29200 and ATSah_0_5G64760 and AtCg00070 and AtCg00080 and AtCg00220 and AtCg00270 and AtCg00300 and AtCg00550 and AtCg00560 and AtCg00570 and AtCg00580 and AtCg00690 and AtCg00700

762. photosystem II (PSII_h_EXP_204), EC 1.10.3.9
   2 H2O, water [chloroplast] + 4 H+, proton [chloroplast] + 4 Photon [chloroplast] + 2 Plastoquinone-9 [chloroplast] + 0.0101535 prot_G00236 [chloroplast] + 0.00851752 prot_G00247 [chloroplast] + 0.0043989 prot_G00294 [chloroplast] + 0.00585607 prot_G00357 [chloroplast] + 0.00411388 prot_G00602 [chloroplast] + 0.00354605 prot_G00645 [chloroplast] + 0.00334461 prot_G00899 [chloroplast] + 0.00721216 prot_G00996 [chloroplast] + 0.0106338 prot_G01424 [chloroplast] + 0.0033811 prot_G01591 [chloroplast] + 0.0115563 prot_G01681 [chloroplast] + 0.0170967 prot_G01712 [chloroplast] + 0.0266649 prot_G01748 [chloroplast] + 0.0144323 prot_P56761 [chloroplast] + 0.00342562 prot_P56779 [chloroplast] + 0.00150243 prot_P56781 [chloroplast] + 0.0025454 prot_P56782 [chloroplast] + 0.00239724 prot_P56790 [chloroplast] + 0.00163125 prot_P60129 [chloroplast] + 0.00139477 prot_P61839 [chloroplast] + 0.00161446 prot_P62095 [chloroplast] + 0.00152104 prot_P62100 [chloroplast] + 0.00138054 prot_P62109 [chloroplast] + 0.00172321 prot_P62113 [chloroplast] → O2, oxygen [chloroplast] + 4 H+, proton [thylakoidLumen] + 2 Plastoquinol-9 [chloroplast]
   Genes: ATSah_0_CG10210 and ATSah_0_CG10340 and ATSah_0_CG10880 and ATSah_0_CG10990 and ATSah_0_1G15510 and ATSah_0_1G42560 and ATSah_0_1G60130 and ATSah_0_1G70900 and ATSah_0_2G15380 and ATSah_0_2G30860 and ATSah_0_3G30240 and ATSah_0_4G29200 and ATSah_0_5G64760 and AtCg00070 and AtCg00080 and AtCg00220 and AtCg00270 and AtCg00300 and AtCg00550 and AtCg00560 and AtCg00570 and AtCg00580 and AtCg00690 and AtCg00700

763. photosystem II (PSII_h_EXP_205), EC 1.10.3.9
   2 H2O, water [chloroplast] + 4 H+, proton [chloroplast] + 4 Photon [chloroplast] + 2 Plastoquinone-9 [chloroplast] + 0.0101535 prot_G00236 [chloroplast] + 0.00851752 prot_G00247 [chloroplast] + 0.0043989 prot_G00294 [chloroplast] + 0.00585607 prot_G00357 [chloroplast] + 0.00411388 prot_G00602 [chloroplast] + 0.00354605 prot_G00645 [chloroplast] + 0.00334461 prot_G00899 [chloroplast] + 0.00721216 prot_G00996 [chloroplast] + 0.0106338 prot_G01424 [chloroplast] + 0.0266649 prot_G01579 [chloroplast] + 0.0118793 prot_G01662 [chloroplast] + 0.0033811 prot_G01701 [chloroplast] + 0.0170967 prot_G01712 [chloroplast] + 0.0144323 prot_P56761 [chloroplast] + 0.00342562 prot_P56779 [chloroplast] + 0.00150243 prot_P56781 [chloroplast] + 0.0025454 prot_P56782 [chloroplast] + 0.00239724 prot_P56790 [chloroplast] + 0.00163125 prot_P60129 [chloroplast] + 0.00139477 prot_P61839 [chloroplast] + 0.00161446 prot_P62095 [chloroplast] + 0.00152104 prot_P62100 [chloroplast] + 0.00138054 prot_P62109 [chloroplast] + 0.00172321 prot_P62113 [chloroplast] → O2, oxygen [chloroplast] + 4 H+, proton [thylakoidLumen] + 2 Plastoquinol-9 [chloroplast]
   Genes: ATSah_0_CG10150 and ATSah_0_CG10480 and ATSah_0_CG10880 and ATSah_0_CG10890 and ATSah_0_1G15510 and ATSah_0_1G42560 and ATSah_0_1G60130 and ATSah_0_1G70900 and ATSah_0_2G15380 and ATSah_0_2G30860 and ATSah_0_3G30240 and ATSah_0_4G29200 and ATSah_0_5G64760 and AtCg00070 and AtCg00080 and AtCg00220 and AtCg00270 and AtCg00300 and AtCg00550 and AtCg00560 and AtCg00570 and AtCg00580 and AtCg00690 and AtCg00700

764. photosystem II (PSII_h_EXP_206), EC 1.10.3.9
   2 H2O, water [chloroplast] + 4 H+, proton [chloroplast] + 4 Photon [chloroplast] + 2 Plastoquinone-9 [chloroplast] + 0.0101535 prot_G00236 [chloroplast] + 0.00851752 prot_G00247 [chloroplast] + 0.0043989 prot_G00294 [chloroplast] + 0.00585607 prot_G00357 [chloroplast] + 0.00411388 prot_G00602 [chloroplast] + 0.00354605 prot_G00645 [chloroplast] + 0.00334461 prot_G00899 [chloroplast] + 0.00721216 prot_G00996 [chloroplast] + 0.0106338 prot_G01424 [chloroplast] + 0.0266649 prot_G01579 [chloroplast] + 0.0170967 prot_G01637 [chloroplast] + 0.0033811 prot_G01701 [chloroplast] + 0.0118793 prot_G01704 [chloroplast] + 0.0144323 prot_P56761 [chloroplast] + 0.00342562 prot_P56779 [chloroplast] + 0.00150243 prot_P56781 [chloroplast] + 0.0025454 prot_P56782 [chloroplast] + 0.00239724 prot_P56790 [chloroplast] + 0.00163125 prot_P60129 [chloroplast] + 0.00139477 prot_P61839 [chloroplast] + 0.00161446 prot_P62095 [chloroplast] + 0.00152104 prot_P62100 [chloroplast] + 0.00138054 prot_P62109 [chloroplast] + 0.00172321 prot_P62113 [chloroplast] → O2, oxygen [chloroplast] + 4 H+, proton [thylakoidLumen] + 2 Plastoquinol-9 [chloroplast]
   Genes: ATSah_0_CG10040 and ATSah_0_CG10480 and ATSah_0_CG10890 and ATSah_0_CG10980 and ATSah_0_1G15510 and ATSah_0_1G42560 and ATSah_0_1G60130 and ATSah_0_1G70900 and ATSah_0_2G15380 and ATSah_0_2G30860 and ATSah_0_3G30240 and ATSah_0_4G29200 and ATSah_0_5G64760 and AtCg00070 and AtCg00080 and AtCg00220 and AtCg00270 and AtCg00300 and AtCg00550 and AtCg00560 and AtCg00570 and AtCg00580 and AtCg00690 and AtCg00700

765. photosystem II (PSII_h_EXP_207), EC 1.10.3.9
   2 H2O, water [chloroplast] + 4 H+, proton [chloroplast] + 4 Photon [chloroplast] + 2 Plastoquinone-9 [chloroplast] + 0.0101535 prot_G00236 [chloroplast] + 0.00851752 prot_G00247 [chloroplast] + 0.0043989 prot_G00294 [chloroplast] + 0.00585607 prot_G00357 [chloroplast] + 0.00411388 prot_G00602 [chloroplast] + 0.00354605 prot_G00645 [chloroplast] + 0.00334461 prot_G00899 [chloroplast] + 0.00721216 prot_G00996 [chloroplast] + 0.0106338 prot_G01424 [chloroplast] + 0.0266649 prot_G01579 [chloroplast] + 0.0033811 prot_G01591 [chloroplast] + 0.0118793 prot_G01704 [chloroplast] + 0.0170967 prot_G01712 [chloroplast] + 0.0144323 prot_P56761 [chloroplast] + 0.00342562 prot_P56779 [chloroplast] + 0.00150243 prot_P56781 [chloroplast] + 0.0025454 prot_P56782 [chloroplast] + 0.00239724 prot_P56790 [chloroplast] + 0.00163125 prot_P60129 [chloroplast] + 0.00139477 prot_P61839 [chloroplast] + 0.00161446 prot_P62095 [chloroplast] + 0.00152104 prot_P62100 [chloroplast] + 0.00138054 prot_P62109 [chloroplast] + 0.00172321 prot_P62113 [chloroplast] → O2, oxygen [chloroplast] + 4 H+, proton [thylakoidLumen] + 2 Plastoquinol-9 [chloroplast]
   Genes: ATSah_0_CG10040 and ATSah_0_CG10480 and ATSah_0_CG10880 and ATSah_0_CG10990 and ATSah_0_1G15510 and ATSah_0_1G42560 and ATSah_0_1G60130 and ATSah_0_1G70900 and ATSah_0_2G15380 and ATSah_0_2G30860 and ATSah_0_3G30240 and ATSah_0_4G29200 and ATSah_0_5G64760 and AtCg00070 and AtCg00080 and AtCg00220 and AtCg00270 and AtCg00300 and AtCg00550 and AtCg00560 and AtCg00570 and AtCg00580 and AtCg00690 and AtCg00700

766. photosystem II (PSII_h_EXP_208), EC 1.10.3.9
   2 H2O, water [chloroplast] + 4 H+, proton [chloroplast] + 4 Photon [chloroplast] + 2 Plastoquinone-9 [chloroplast] + 0.0101535 prot_G00236 [chloroplast] + 0.00851752 prot_G00247 [chloroplast] + 0.0043989 prot_G00294 [chloroplast] + 0.00585607 prot_G00357 [chloroplast] + 0.00411388 prot_G00602 [chloroplast] + 0.00354605 prot_G00645 [chloroplast] + 0.00334461 prot_G00899 [chloroplast] + 0.00721216 prot_G00996 [chloroplast] + 0.0106338 prot_G01424 [chloroplast] + 0.0266649 prot_G01623 [chloroplast] + 0.0033811 prot_G01701 [chloroplast] + 0.0118793 prot_G01704 [chloroplast] + 0.0170967 prot_G01712 [chloroplast] + 0.0144323 prot_P56761 [chloroplast] + 0.00342562 prot_P56779 [chloroplast] + 0.00150243 prot_P56781 [chloroplast] + 0.0025454 prot_P56782 [chloroplast] + 0.00239724 prot_P56790 [chloroplast] + 0.00163125 prot_P60129 [chloroplast] + 0.00139477 prot_P61839 [chloroplast] + 0.00161446 prot_P62095 [chloroplast] + 0.00152104 prot_P62100 [chloroplast] + 0.00138054 prot_P62109 [chloroplast] + 0.00172321 prot_P62113 [chloroplast] → O2, oxygen [chloroplast] + 4 H+, proton [thylakoidLumen] + 2 Plastoquinol-9 [chloroplast]
   Genes: ATSah_0_CG10040 and ATSah_0_CG10560 and ATSah_0_CG10880 and ATSah_0_CG10890 and ATSah_0_1G15510 and ATSah_0_1G42560 and ATSah_0_1G60130 and ATSah_0_1G70900 and ATSah_0_2G15380 and ATSah_0_2G30860 and ATSah_0_3G30240 and ATSah_0_4G29200 and ATSah_0_5G64760 and AtCg00070 and AtCg00080 and AtCg00220 and AtCg00270 and AtCg00300 and AtCg00550 and AtCg00560 and AtCg00570 and AtCg00580 and AtCg00690 and AtCg00700

767. photosystem II (PSII_h_EXP_209), EC 1.10.3.9
   2 H2O, water [chloroplast] + 4 H+, proton [chloroplast] + 4 Photon [chloroplast] + 2 Plastoquinone-9 [chloroplast] + 0.0101535 prot_G00236 [chloroplast] + 0.00851752 prot_G00247 [chloroplast] + 0.0043989 prot_G00294 [chloroplast] + 0.00585607 prot_G00357 [chloroplast] + 0.00411388 prot_G00602 [chloroplast] + 0.00354605 prot_G00645 [chloroplast] + 0.00334461 prot_G00899 [chloroplast] + 0.00721216 prot_G00996 [chloroplast] + 0.0106338 prot_G01424 [chloroplast] + 0.0170967 prot_G01606 [chloroplast] + 0.0118793 prot_G01662 [chloroplast] + 0.0033811 prot_G01701 [chloroplast] + 0.0266649 prot_G01748 [chloroplast] + 0.0144323 prot_P56761 [chloroplast] + 0.00342562 prot_P56779 [chloroplast] + 0.00150243 prot_P56781 [chloroplast] + 0.0025454 prot_P56782 [chloroplast] + 0.00239724 prot_P56790 [chloroplast] + 0.00163125 prot_P60129 [chloroplast] + 0.00139477 prot_P61839 [chloroplast] + 0.00161446 prot_P62095 [chloroplast] + 0.00152104 prot_P62100 [chloroplast] + 0.00138054 prot_P62109 [chloroplast] + 0.00172321 prot_P62113 [chloroplast] → O2, oxygen [chloroplast] + 4 H+, proton [thylakoidLumen] + 2 Plastoquinol-9 [chloroplast]
   Genes: ATSah_0_CG10150 and ATSah_0_CG10210 and ATSah_0_CG10890 and ATSah_0_CG11090 and ATSah_0_1G15510 and ATSah_0_1G42560 and ATSah_0_1G60130 and ATSah_0_1G70900 and ATSah_0_2G15380 and ATSah_0_2G30860 and ATSah_0_3G30240 and ATSah_0_4G29200 and ATSah_0_5G64760 and AtCg00070 and AtCg00080 and AtCg00220 and AtCg00270 and AtCg00300 and AtCg00550 and AtCg00560 and AtCg00570 and AtCg00580 and AtCg00690 and AtCg00700

768. photosystem II (PSII_h_EXP_21), EC 1.10.3.9
   2 H2O, water [chloroplast] + 4 H+, proton [chloroplast] + 4 Photon [chloroplast] + 2 Plastoquinone-9 [chloroplast] + 0.0101535 prot_G00236 [chloroplast] + 0.00851752 prot_G00247 [chloroplast] + 0.0043989 prot_G00294 [chloroplast] + 0.00585607 prot_G00357 [chloroplast] + 0.00411388 prot_G00602 [chloroplast] + 0.00354605 prot_G00645 [chloroplast] + 0.00334461 prot_G00899 [chloroplast] + 0.00721216 prot_G00996 [chloroplast] + 0.0106338 prot_G01424 [chloroplast] + 0.0033811 prot_G01591 [chloroplast] + 0.0170967 prot_G01606 [chloroplast] + 0.0118793 prot_G01693 [chloroplast] + 0.0266649 prot_G01737 [chloroplast] + 0.0144323 prot_P56761 [chloroplast] + 0.00342562 prot_P56779 [chloroplast] + 0.00150243 prot_P56781 [chloroplast] + 0.0025454 prot_P56782 [chloroplast] + 0.00239724 prot_P56790 [chloroplast] + 0.00163125 prot_P60129 [chloroplast] + 0.00139477 prot_P61839 [chloroplast] + 0.00161446 prot_P62095 [chloroplast] + 0.00152104 prot_P62100 [chloroplast] + 0.00138054 prot_P62109 [chloroplast] + 0.00172321 prot_P62113 [chloroplast] → O2, oxygen [chloroplast] + 4 H+, proton [thylakoidLumen] + 2 Plastoquinol-9 [chloroplast]
   Genes: ATSah_0_CG10660 and ATSah_0_CG10990 and ATSah_0_CG11090 and ATSah_0_CG11420 and ATSah_0_1G15510 and ATSah_0_1G42560 and ATSah_0_1G60130 and ATSah_0_1G70900 and ATSah_0_2G15380 and ATSah_0_2G30860 and ATSah_0_3G30240 and ATSah_0_4G29200 and ATSah_0_5G64760 and AtCg00070 and AtCg00080 and AtCg00220 and AtCg00270 and AtCg00300 and AtCg00550 and AtCg00560 and AtCg00570 and AtCg00580 and AtCg00690 and AtCg00700

769. photosystem II (PSII_h_EXP_210), EC 1.10.3.9
   2 H2O, water [chloroplast] + 4 H+, proton [chloroplast] + 4 Photon [chloroplast] + 2 Plastoquinone-9 [chloroplast] + 0.0101535 prot_G00236 [chloroplast] + 0.00851752 prot_G00247 [chloroplast] + 0.0043989 prot_G00294 [chloroplast] + 0.00585607 prot_G00357 [chloroplast] + 0.00411388 prot_G00602 [chloroplast] + 0.00354605 prot_G00645 [chloroplast] + 0.00334461 prot_G00899 [chloroplast] + 0.00721216 prot_G00996 [chloroplast] + 0.0106338 prot_G01424 [chloroplast] + 0.0118793 prot_G01662 [chloroplast] + 0.0033811 prot_G01673 [chloroplast] + 0.0170967 prot_G01712 [chloroplast] + 0.0266649 prot_G01748 [chloroplast] + 0.0144323 prot_P56761 [chloroplast] + 0.00342562 prot_P56779 [chloroplast] + 0.00150243 prot_P56781 [chloroplast] + 0.0025454 prot_P56782 [chloroplast] + 0.00239724 prot_P56790 [chloroplast] + 0.00163125 prot_P60129 [chloroplast] + 0.00139477 prot_P61839 [chloroplast] + 0.00161446 prot_P62095 [chloroplast] + 0.00152104 prot_P62100 [chloroplast] + 0.00138054 prot_P62109 [chloroplast] + 0.00172321 prot_P62113 [chloroplast] → O2, oxygen [chloroplast] + 4 H+, proton [thylakoidLumen] + 2 Plastoquinol-9 [chloroplast]
   Genes: ATSah_0_CG10150 and ATSah_0_CG10210 and ATSah_0_CG10880 and ATSah_0_CG11100 and ATSah_0_1G15510 and ATSah_0_1G42560 and ATSah_0_1G60130 and ATSah_0_1G70900 and ATSah_0_2G15380 and ATSah_0_2G30860 and ATSah_0_3G30240 and ATSah_0_4G29200 and ATSah_0_5G64760 and AtCg00070 and AtCg00080 and AtCg00220 and AtCg00270 and AtCg00300 and AtCg00550 and AtCg00560 and AtCg00570 and AtCg00580 and AtCg00690 and AtCg00700

770. photosystem II (PSII_h_EXP_211), EC 1.10.3.9
   2 H2O, water [chloroplast] + 4 H+, proton [chloroplast] + 4 Photon [chloroplast] + 2 Plastoquinone-9 [chloroplast] + 0.0101535 prot_G00236 [chloroplast] + 0.00851752 prot_G00247 [chloroplast] + 0.0043989 prot_G00294 [chloroplast] + 0.00585607 prot_G00357 [chloroplast] + 0.00411388 prot_G00602 [chloroplast] + 0.00354605 prot_G00645 [chloroplast] + 0.00334461 prot_G00899 [chloroplast] + 0.00721216 prot_G00996 [chloroplast] + 0.0106338 prot_G01424 [chloroplast] + 0.0033811 prot_G01591 [chloroplast] + 0.0170967 prot_G01637 [chloroplast] + 0.0118793 prot_G01662 [chloroplast] + 0.0266649 prot_G01748 [chloroplast] + 0.0144323 prot_P56761 [chloroplast] + 0.00342562 prot_P56779 [chloroplast] + 0.00150243 prot_P56781 [chloroplast] + 0.0025454 prot_P56782 [chloroplast] + 0.00239724 prot_P56790 [chloroplast] + 0.00163125 prot_P60129 [chloroplast] + 0.00139477 prot_P61839 [chloroplast] + 0.00161446 prot_P62095 [chloroplast] + 0.00152104 prot_P62100 [chloroplast] + 0.00138054 prot_P62109 [chloroplast] + 0.00172321 prot_P62113 [chloroplast] → O2, oxygen [chloroplast] + 4 H+, proton [thylakoidLumen] + 2 Plastoquinol-9 [chloroplast]
   Genes: ATSah_0_CG10150 and ATSah_0_CG10210 and ATSah_0_CG10980 and ATSah_0_CG10990 and ATSah_0_1G15510 and ATSah_0_1G42560 and ATSah_0_1G60130 and ATSah_0_1G70900 and ATSah_0_2G15380 and ATSah_0_2G30860 and ATSah_0_3G30240 and ATSah_0_4G29200 and ATSah_0_5G64760 and AtCg00070 and AtCg00080 and AtCg00220 and AtCg00270 and AtCg00300 and AtCg00550 and AtCg00560 and AtCg00570 and AtCg00580 and AtCg00690 and AtCg00700